succinate to cytochrome bo oxidase electron transfer in an organism or community that the file does not name
Subsystem of BT (cumbof/muODE), a genome-scale metabolic model of an organism or community that the file does not name. It holds 7 reactions and 1 gene.

reaction | equation | compartment | EC | gene rule | PMID
fumarate reductase | Fumarate + Menaquinol 8 -> Succinate + Menaquinone 8 | cytosol | 1.3.5.1 | CP092641_1_1062 | -
fumarate reductase complex (i.e. FRD, involved in anaerobic respiration, repressed in aerobic respiration) | Succinate + Ubiquinone-8 -> Fumarate + Ubiquinol-8 | cytosol | 1.3.5.1 | CP092641_1_1062 | -
fumarate reductase | Fumarate + 2-Demethylmenaquinol 8 -> Succinate + 2-Demethylmenaquinone 8 | cytosol | 1.3.5.1 | CP092641_1_1062 | -
Succinic dehydrogenase | Succinate + Ubiquinone-6 -> Fumarate + Ubiquinol-6 | cytosol | 1.3.5.1 | CP092641_1_1062 | -
fumarate reductase | Fumarate + Menaquinol6 -> Succinate + Menaquinone6 | cytosol | 1.3.5.1 | CP092641_1_1062 | -
succinate dehydrogenase (menaquinol 7:0 proton) | Fumarate [cytosol] + mql7 [extracellular space] <-> Succinate [cytosol] + Menaquinone 7 [extracellular space] | several | 1.3.5.1 | CP092641_1_1062 | -
succinate dehydrogenase (methylmenaquinol 7: 0proton) | Fumarate [cytosol] + methymenaquinol 7 [extracellular space] -> Succinate [cytosol] + methylmenaquinone 7 [extracellular space] | several | 1.3.5.1 | CP092641_1_1062 | -